AGORA 1.03 Providencia stuartii ATCC 25827: Others
Organism: Providencia stuartii ATCC 25827
3 reactions and 2 genes.

- Malonate + H+ => acetate + CO2 in the cytosol. Malonate decarboxylase, encoded by 471874.6.peg.2566.
- 5-Hydroxyisourate + H2O <=> (R)-Allantoin + CO2 in the cytosol. RE3351C, no gene assigned.
- H2O + Peptide-L-methionine + Oxidized thioredoxin <=> Peptide-L-methionine (R)-S-oxide + Reduced thioredoxin in the cytosol. Peptide-methionine thioredoxin-disulfide S-oxidoreductase, encoded by 471874.6.peg.1931.

Genes: 471874.6.peg.2566, 471874.6.peg.1931